16bestgem Ectocarpus sp6 SP: protein ubiquitination
Organism: Ectocarpus
7 reactions and 361 genes.

1. RXN-15556
   an [E1 ubiquitin-activating enzyme]-S-ubiquitinyl-L-cysteine + an [E2 ubiquitin-conjugating enzyme]-L-cysteine → an [E1 ubiquitin-activating enzyme]-L-cysteine + an [E2 ubiquitin-conjugating enzyme]-S-ubiquitinyl-L-cysteine  (cytosol)
   Genes: (Ecto_sp6_S_contig31_9553_1) or (Ecto_sp6_S_contig31_9559_1) or (Ecto_sp6_S_contig37_10741_1) or (Ecto_sp6_S_contig2_5823_1) or (Ecto_sp6_S_contig65_15443_1) or (Ecto_sp6_S_contig10_621_1) or (Ecto_sp6_S_contig2_5801_1) or (Ecto_sp6_S_contig56_14198_1) or (Ecto_sp6_S_contig46_12643_1) or (Ecto_sp6_S_contig13_2680_1) or (Ecto_sp6_S_contig140_3682_1) or (Ecto_sp6_S_contig21_6517_1) or (Ecto_sp6_S_contig3_8794_1) or (Ecto_sp6_S_contig35_10320_1) or (Ecto_sp6_S_contig21_6654_1) or (Ecto_sp6_S_contig87_17779_1) or (Ecto_sp6_S_contig19_5502_1) or (Ecto_sp6_S_contig18_5284_1) or (Ecto_sp6_S_contig20_6176_1) or (Ecto_sp6_S_contig32_9722_1) or (Ecto_sp6_S_contig68_15722_1) or (Ecto_sp6_S_contig102_872_1) or (Ecto_sp6_S_contig25_7746_1) or (Ecto_sp6_S_contig14_3451_1) or (Ecto_sp6_S_contig1_257_1) or (Ecto_sp6_S_contig143_3770_1) or (Ecto_sp6_S_contig50_13475_1) or (Ecto_sp6_S_contig82_17449_1 and Ecto_sp6_S_contig3_8869_1) or (Ecto_sp6_S_contig10_612_1 and Ecto_sp6_S_contig10_611_1) or (Ecto_sp6_S_contig21_6658_1) or (Ecto_sp6_S_contig100_742_1 and Ecto_sp6_S_contig58_14352_1 and Ecto_sp6_S_contig430_12280_1) or (Ecto_sp6_S_contig94_18523_1) or (Ecto_sp6_S_contig36_10537_1) or (Ecto_sp6_S_contig102_872_1 and Ecto_sp6_S_contig18_5284_1) or (Ecto_sp6_S_contig31_9553_1 and Ecto_sp6_S_contig20_6176_1 and Ecto_sp6_S_contig20_6178_1 and Ecto_sp6_S_contig20_6177_1) or (Ecto_sp6_S_contig8_17074_1) or (Ecto_sp6_S_contig20_6176_1 and Ecto_sp6_S_contig20_6177_1) or (Ecto_sp6_S_contig31_9553_1 and Ecto_sp6_S_contig20_6178_1) or (Ecto_sp6_S_contig46_12644_1 and Ecto_sp6_S_contig46_12643_1) or (Ecto_sp6_S_contig250_7796_1) or (Ecto_sp6_S_contig46_12644_1) or (Ecto_sp6_S_contig20_6177_1) or (Ecto_sp6_S_contig18_5261_1) or (Ecto_sp6_S_contig10_675_1) or (Ecto_sp6_S_contig26_7992_1) or (Ecto_sp6_S_contig20_6178_1) or (Ecto_sp6_S_contig52_13756_1) or (Ecto_sp6_S_contig85_17657_1) or (Ecto_sp6_S_contig110_1460_1)

2. RXN-15559
   an [E2 ubiquitin-conjugating enzyme]-S-ubiquitinyl-L-cysteine + a [HECT-type E3 ubiquitin transferase]-L-cysteine → an [E2 ubiquitin-conjugating enzyme]-L-cysteine + a [HECT-type E3 ubiquitin transferase]-S-ubiquitinyl-L-cysteine  (cytosol)
   Genes: (Ecto_sp6_S_contig143_3770_1) or (Ecto_sp6_S_contig78_16853_1) or (Ecto_sp6_S_contig69_15780_1) or (Ecto_sp6_S_contig107_1079_1) or (Ecto_sp6_S_contig101_774_1) or (Ecto_sp6_S_contig303_9315_1 and Ecto_sp6_S_contig303_9316_1) or (Ecto_sp6_S_contig45_12451_1) or (Ecto_sp6_S_contig5_13387_1) or (Ecto_sp6_S_contig89_17938_1) or (Ecto_sp6_S_contig126_2479_1) or (Ecto_sp6_S_contig65_15367_1) or (Ecto_sp6_S_contig39_11154_1 and Ecto_sp6_S_contig304_9330_1) or (Ecto_sp6_S_contig93_18464_1) or (Ecto_sp6_S_contig287_8527_1 and Ecto_sp6_S_contig25_7642_1 and Ecto_sp6_S_contig25_7641_1 and Ecto_sp6_S_contig41_11896_1 and Ecto_sp6_S_contig287_8526_1) or (Ecto_sp6_S_contig29_8697_1) or (Ecto_sp6_S_contig101_797_1) or (Ecto_sp6_S_contig102_847_1) or (Ecto_sp6_S_contig8_17074_1) or (Ecto_sp6_S_contig21_6596_1) or (Ecto_sp6_S_contig3_9001_1) or (Ecto_sp6_S_contig383_10999_1 and Ecto_sp6_S_contig48_12933_1) or (Ecto_sp6_S_contig20_6332_1) or (Ecto_sp6_S_contig4_11587_1) or (Ecto_sp6_S_contig102_840_1) or (Ecto_sp6_S_contig46_12686_1) or (Ecto_sp6_S_contig9_18116_1) or (Ecto_sp6_S_contig15_3967_1) or (Ecto_sp6_S_contig44_12364_1) or (Ecto_sp6_S_contig4_11448_1) or (Ecto_sp6_S_contig46_12685_1) or (Ecto_sp6_S_contig9_18270_1) or (Ecto_sp6_S_contig101_777_1) or (Ecto_sp6_S_contig11_1278_1) or (Ecto_sp6_S_contig102_845_1) or (Ecto_sp6_S_contig20_6148_1) or (Ecto_sp6_S_contig306_9339_1 and Ecto_sp6_S_contig31_9514_1) or (Ecto_sp6_S_contig50_13475_1) or (Ecto_sp6_S_contig13_2848_1 and Ecto_sp6_S_contig13_2847_1) or (Ecto_sp6_S_contig15_4036_1) or (Ecto_sp6_S_contig44_12364_1 and Ecto_sp6_S_contig20_6286_1) or (Ecto_sp6_S_contig9_18046_1) or (Ecto_sp6_S_contig3_9151_1) or (Ecto_sp6_S_contig49_13091_1) or (Ecto_sp6_S_contig4_11588_1 and Ecto_sp6_S_contig4_11587_1) or (Ecto_sp6_S_contig3_9001_1 and Ecto_sp6_S_contig3_9000_1) or (Ecto_sp6_S_contig101_777_1 and Ecto_sp6_S_contig101_776_1 and Ecto_sp6_S_contig101_775_1) or (Ecto_sp6_S_contig89_17945_1 and Ecto_sp6_S_contig89_17944_1) or (Ecto_sp6_S_contig129_2585_1) or (Ecto_sp6_S_contig13_2847_1) or (Ecto_sp6_S_contig13_2848_1) or (Ecto_sp6_S_contig50_13519_1) or (Ecto_sp6_S_contig2_5737_1) or (Ecto_sp6_S_contig4_11588_1) or (Ecto_sp6_S_contig44_12288_1) or (Ecto_sp6_S_contig303_9316_1) or (Ecto_sp6_S_contig11_1279_1) or (Ecto_sp6_S_contig9_18270_1 and Ecto_sp6_S_contig9_18271_1) or (Ecto_sp6_S_contig29_8702_1) or (Ecto_sp6_S_contig50_13518_1) or (Ecto_sp6_S_contig133_3161_1) or (Ecto_sp6_S_contig6_14735_1 and Ecto_sp6_S_contig6_14734_1) or (Ecto_sp6_S_contig105_1018_1) or (Ecto_sp6_S_contig28_8403_1 and Ecto_sp6_S_contig28_8405_1) or (Ecto_sp6_S_contig303_9315_1) or (Ecto_sp6_S_contig26_7992_1) or (Ecto_sp6_S_contig9_18116_1 and Ecto_sp6_S_contig9_18117_1 and Ecto_sp6_S_contig9_18118_1) or (Ecto_sp6_S_contig190_5613_1 and Ecto_sp6_S_contig131_2909_1) or (Ecto_sp6_S_contig6_14637_1) or (Ecto_sp6_S_contig10_622_1) or (Ecto_sp6_S_contig11_1278_1 and Ecto_sp6_S_contig11_1279_1) or (Ecto_sp6_S_contig3_9000_1) or (Ecto_sp6_S_contig101_770_1) or (Ecto_sp6_S_contig9_18116_1 and Ecto_sp6_S_contig9_18118_1) or (Ecto_sp6_S_contig40_11809_1) or (Ecto_sp6_S_contig58_14372_1 and Ecto_sp6_S_contig65_15367_1 and Ecto_sp6_S_contig49_13113_1 and Ecto_sp6_S_contig6_14643_1 and Ecto_sp6_S_contig24_7346_1) or (Ecto_sp6_S_contig3_8802_1) or (Ecto_sp6_S_contig101_772_1) or (Ecto_sp6_S_contig7_16033_1) or (Ecto_sp6_S_contig112_1526_1) or (Ecto_sp6_S_contig20_6150_1) or (Ecto_sp6_S_contig47_12744_1) or (Ecto_sp6_S_contig115_1686_1) or (Ecto_sp6_S_contig7_15992_1) or (Ecto_sp6_S_contig31_9481_1) or (Ecto_sp6_S_contig11_1350_1) or (Ecto_sp6_S_contig9_18271_1) or (Ecto_sp6_S_contig16_4393_1)

3. RXN-15560
   a [HECT-type E3 ubiquitin transferase]-S-ubiquitinyl-L-cysteine + a [protein]-L-lysine → a [HECT-type E3 ubiquitin transferase]-L-cysteine + a [protein]-N6-monoubiquitinyl-L-lysine + H+  (cytosol)
   Genes: (Ecto_sp6_S_contig11_1278_1) or (Ecto_sp6_S_contig69_15780_1) or (Ecto_sp6_S_contig20_6148_1) or (Ecto_sp6_S_contig101_774_1) or (Ecto_sp6_S_contig46_12685_1) or (Ecto_sp6_S_contig44_12364_1) or (Ecto_sp6_S_contig8_17074_1) or (Ecto_sp6_S_contig306_9339_1 and Ecto_sp6_S_contig31_9514_1) or (Ecto_sp6_S_contig50_13475_1) or (Ecto_sp6_S_contig13_2848_1) or (Ecto_sp6_S_contig78_16853_1) or (Ecto_sp6_S_contig101_797_1) or (Ecto_sp6_S_contig102_840_1) or (Ecto_sp6_S_contig102_845_1) or (Ecto_sp6_S_contig9_18116_1) or (Ecto_sp6_S_contig46_12686_1) or (Ecto_sp6_S_contig102_847_1) or (Ecto_sp6_S_contig303_9316_1) or (Ecto_sp6_S_contig9_18270_1 and Ecto_sp6_S_contig9_18271_1) or (Ecto_sp6_S_contig13_2847_1) or (Ecto_sp6_S_contig45_12451_1) or (Ecto_sp6_S_contig143_3770_1) or (Ecto_sp6_S_contig3_9001_1) or (Ecto_sp6_S_contig15_4036_1) or (Ecto_sp6_S_contig47_12744_1) or (Ecto_sp6_S_contig4_11587_1) or (Ecto_sp6_S_contig3_9001_1 and Ecto_sp6_S_contig3_9000_1) or (Ecto_sp6_S_contig6_14735_1 and Ecto_sp6_S_contig6_14734_1) or (Ecto_sp6_S_contig105_1018_1) or (Ecto_sp6_S_contig13_2848_1 and Ecto_sp6_S_contig13_2847_1) or (Ecto_sp6_S_contig4_11448_1) or (Ecto_sp6_S_contig5_13387_1) or (Ecto_sp6_S_contig115_1686_1) or (Ecto_sp6_S_contig44_12364_1 and Ecto_sp6_S_contig20_6286_1) or (Ecto_sp6_S_contig7_15992_1) or (Ecto_sp6_S_contig4_11588_1 and Ecto_sp6_S_contig4_11587_1) or (Ecto_sp6_S_contig49_13091_1) or (Ecto_sp6_S_contig101_777_1 and Ecto_sp6_S_contig101_776_1 and Ecto_sp6_S_contig101_775_1) or (Ecto_sp6_S_contig31_9481_1) or (Ecto_sp6_S_contig9_18046_1) or (Ecto_sp6_S_contig11_1350_1) or (Ecto_sp6_S_contig11_1279_1) or (Ecto_sp6_S_contig44_12288_1) or (Ecto_sp6_S_contig39_11154_1 and Ecto_sp6_S_contig304_9330_1) or (Ecto_sp6_S_contig101_777_1) or (Ecto_sp6_S_contig9_18271_1) or (Ecto_sp6_S_contig2_5737_1) or (Ecto_sp6_S_contig15_3967_1) or (Ecto_sp6_S_contig4_11588_1) or (Ecto_sp6_S_contig9_18116_1 and Ecto_sp6_S_contig9_18118_1) or (Ecto_sp6_S_contig16_4393_1) or (Ecto_sp6_S_contig101_772_1) or (Ecto_sp6_S_contig6_14637_1) or (Ecto_sp6_S_contig190_5613_1 and Ecto_sp6_S_contig131_2909_1) or (Ecto_sp6_S_contig9_18116_1 and Ecto_sp6_S_contig9_18117_1 and Ecto_sp6_S_contig9_18118_1) or (Ecto_sp6_S_contig9_18270_1) or (Ecto_sp6_S_contig3_9000_1) or (Ecto_sp6_S_contig11_1278_1 and Ecto_sp6_S_contig11_1279_1) or (Ecto_sp6_S_contig303_9315_1) or (Ecto_sp6_S_contig107_1079_1) or (Ecto_sp6_S_contig303_9315_1 and Ecto_sp6_S_contig303_9316_1) or (Ecto_sp6_S_contig89_17938_1) or (Ecto_sp6_S_contig126_2479_1) or (Ecto_sp6_S_contig65_15367_1) or (Ecto_sp6_S_contig93_18464_1) or (Ecto_sp6_S_contig287_8527_1 and Ecto_sp6_S_contig25_7642_1 and Ecto_sp6_S_contig25_7641_1 and Ecto_sp6_S_contig41_11896_1 and Ecto_sp6_S_contig287_8526_1) or (Ecto_sp6_S_contig29_8697_1) or (Ecto_sp6_S_contig21_6596_1) or (Ecto_sp6_S_contig383_10999_1 and Ecto_sp6_S_contig48_12933_1) or (Ecto_sp6_S_contig20_6332_1) or (Ecto_sp6_S_contig3_9151_1) or (Ecto_sp6_S_contig89_17945_1 and Ecto_sp6_S_contig89_17944_1) or (Ecto_sp6_S_contig129_2585_1) or (Ecto_sp6_S_contig50_13519_1) or (Ecto_sp6_S_contig29_8702_1) or (Ecto_sp6_S_contig50_13518_1) or (Ecto_sp6_S_contig133_3161_1) or (Ecto_sp6_S_contig28_8403_1 and Ecto_sp6_S_contig28_8405_1) or (Ecto_sp6_S_contig26_7992_1) or (Ecto_sp6_S_contig10_622_1) or (Ecto_sp6_S_contig101_770_1) or (Ecto_sp6_S_contig40_11809_1) or (Ecto_sp6_S_contig58_14372_1 and Ecto_sp6_S_contig65_15367_1 and Ecto_sp6_S_contig49_13113_1 and Ecto_sp6_S_contig6_14643_1 and Ecto_sp6_S_contig24_7346_1) or (Ecto_sp6_S_contig3_8802_1) or (Ecto_sp6_S_contig7_16033_1) or (Ecto_sp6_S_contig112_1526_1) or (Ecto_sp6_S_contig20_6150_1)

4. RXN-15561
   an [E2 ubiquitin-conjugating enzyme]-S-ubiquitinyl-L-cysteine + a [protein]-L-lysine → an [E2 ubiquitin-conjugating enzyme]-L-cysteine + a [protein]-N6-monoubiquitinyl-L-lysine + H+  (cytosol)
   Genes: (Ecto_sp6_S_contig33_9920_1) or (Ecto_sp6_S_contig42_12056_1) or (Ecto_sp6_S_contig66_15498_1) or (Ecto_sp6_S_contig42_12055_1) or (Ecto_sp6_S_contig6_14622_1) or (Ecto_sp6_S_contig12_1960_1) or (Ecto_sp6_S_contig1_335_1) or (Ecto_sp6_S_contig9_18022_1) or (Ecto_sp6_S_contig138_3344_1) or (Ecto_sp6_S_contig9_18129_1) or (Ecto_sp6_S_contig99_18860_1) or (Ecto_sp6_S_contig74_16509_1) or (Ecto_sp6_S_contig39_11080_1) or (Ecto_sp6_S_contig84_17561_1) or (Ecto_sp6_S_contig40_11814_1) or (Ecto_sp6_S_contig9_18127_1) or (Ecto_sp6_S_contig16_4485_1) or (Ecto_sp6_S_contig87_17788_1) or (Ecto_sp6_S_contig8_16967_1) or (Ecto_sp6_S_contig39_11021_1) or (Ecto_sp6_S_contig7_16138_1) or (Ecto_sp6_S_contig143_3767_1) or (Ecto_sp6_S_contig53_13833_1) or (Ecto_sp6_S_contig14_3586_1) or (Ecto_sp6_S_contig103_916_1 and Ecto_sp6_S_contig103_913_1) or (Ecto_sp6_S_contig93_18454_1) or (Ecto_sp6_S_contig60_14874_1) or (Ecto_sp6_S_contig45_12451_1) or (Ecto_sp6_S_contig51_13616_1 and Ecto_sp6_S_contig51_13615_1) or (Ecto_sp6_S_contig72_16371_1) or (Ecto_sp6_S_contig112_1520_1) or (Ecto_sp6_S_contig40_11813_1) or (Ecto_sp6_S_contig22_6885_1) or (Ecto_sp6_S_contig80_17262_1) or (Ecto_sp6_S_contig54_14006_1) or (Ecto_sp6_S_contig51_13559_1 and Ecto_sp6_S_contig51_13558_1) or (Ecto_sp6_S_contig152_4244_1) or (Ecto_sp6_S_contig6_14582_1) or (Ecto_sp6_S_contig27_8156_1) or (Ecto_sp6_S_contig37_10691_1) or (Ecto_sp6_S_contig8_17132_1) or (Ecto_sp6_S_contig4_11513_1) or (Ecto_sp6_S_contig20_6332_1) or (Ecto_sp6_S_contig48_12893_1) or (Ecto_sp6_S_contig6_14709_1) or (Ecto_sp6_S_contig26_7945_1) or (Ecto_sp6_S_contig22_6885_1 and Ecto_sp6_S_contig74_16509_1 and Ecto_sp6_S_contig22_6886_1) or (Ecto_sp6_S_contig76_16697_1) or (Ecto_sp6_S_contig2_5980_1) or (Ecto_sp6_S_contig47_12812_1) or (Ecto_sp6_S_contig5_13409_1) or (Ecto_sp6_S_contig13_2675_1) or (Ecto_sp6_S_contig45_12456_1) or (Ecto_sp6_S_contig1_386_1) or (Ecto_sp6_S_contig107_1095_1) or (Ecto_sp6_S_contig2_5854_1) or (Ecto_sp6_S_contig152_4229_1) or (Ecto_sp6_S_contig3_8910_1) or (Ecto_sp6_S_contig113_1599_1) or (Ecto_sp6_S_contig112_1523_1 and Ecto_sp6_S_contig112_1524_1) or (Ecto_sp6_S_contig118_1872_1) or (Ecto_sp6_S_contig60_14874_1 and Ecto_sp6_S_contig91_18371_1) or (Ecto_sp6_S_contig30_9198_1) or (Ecto_sp6_S_contig49_13040_1) or (Ecto_sp6_S_contig279_8336_1 and Ecto_sp6_S_contig68_15711_1) or (Ecto_sp6_S_contig11_1431_1) or (Ecto_sp6_S_contig24_7500_1) or (Ecto_sp6_S_contig85_17686_1) or (Ecto_sp6_S_contig62_15118_1) or (Ecto_sp6_S_contig32_9716_1) or (Ecto_sp6_S_contig131_2920_1) or (Ecto_sp6_S_contig11_1448_1 and Ecto_sp6_S_contig3_9170_1) or (Ecto_sp6_S_contig55_14097_1) or (Ecto_sp6_S_contig5_13311_1) or (Ecto_sp6_S_contig15_4170_1) or (Ecto_sp6_S_contig14_3488_1 and Ecto_sp6_S_contig14_3490_1) or (Ecto_sp6_S_contig134_3213_1) or (Ecto_sp6_S_contig30_9287_1 and Ecto_sp6_S_contig30_9286_1) or (Ecto_sp6_S_contig21_6474_1) or (Ecto_sp6_S_contig38_10981_1) or (Ecto_sp6_S_contig1_249_1) or (Ecto_sp6_S_contig3_9021_1) or (Ecto_sp6_S_contig303_9315_1) or (Ecto_sp6_S_contig19_5566_1) or (Ecto_sp6_S_contig67_15579_1) or (Ecto_sp6_S_contig4_11606_1 and Ecto_sp6_S_contig4_11605_1) or (Ecto_sp6_S_contig6_14639_1) or (Ecto_sp6_S_contig121_2280_1) or (Ecto_sp6_S_contig46_12685_1) or (Ecto_sp6_S_contig38_10961_1) or (Ecto_sp6_S_contig33_9907_1) or (Ecto_sp6_S_contig85_17658_1) or (Ecto_sp6_S_contig5_13325_1) or (Ecto_sp6_S_contig21_6468_1) or (Ecto_sp6_S_contig86_17743_1) or (Ecto_sp6_S_contig11_1195_1) or (Ecto_sp6_S_contig84_17604_1) or (Ecto_sp6_S_contig19_5541_1) or (Ecto_sp6_S_contig42_12127_1) or (Ecto_sp6_S_contig24_7388_1) or (Ecto_sp6_S_contig78_16840_1) or (Ecto_sp6_S_contig33_9915_1) or (Ecto_sp6_S_contig54_14030_1) or (Ecto_sp6_S_contig234_7301_1 and Ecto_sp6_S_contig62_15124_1 and Ecto_sp6_S_contig62_15125_1 and Ecto_sp6_S_contig62_15117_1) or (Ecto_sp6_S_contig91_18371_1) or (Ecto_sp6_S_contig8_17244_1) or (Ecto_sp6_S_contig49_13014_1) or (Ecto_sp6_S_contig45_12563_1) or (Ecto_sp6_S_contig22_6960_1) or (Ecto_sp6_S_contig105_1004_1) or (Ecto_sp6_S_contig42_12142_1) or (Ecto_sp6_S_contig25_7775_1) or (Ecto_sp6_S_contig19_5447_1) or (Ecto_sp6_S_contig6_14621_1) or (Ecto_sp6_S_contig42_12056_1 and Ecto_sp6_S_contig42_12055_1) or (Ecto_sp6_S_contig35_10308_1) or (Ecto_sp6_S_contig11_1273_1) or (Ecto_sp6_S_contig35_10456_1) or (Ecto_sp6_S_contig45_12545_1) or (Ecto_sp6_S_contig9_18126_1 and Ecto_sp6_S_contig9_18127_1) or (Ecto_sp6_S_contig20_6099_1) or (Ecto_sp6_S_contig22_6885_1 and Ecto_sp6_S_contig22_6886_1) or (Ecto_sp6_S_contig7_15866_1) or (Ecto_sp6_S_contig9_18029_1) or (Ecto_sp6_S_contig72_16393_1) or (Ecto_sp6_S_contig63_15245_1) or (Ecto_sp6_S_contig4_11606_1) or (Ecto_sp6_S_contig103_913_1) or (Ecto_sp6_S_contig62_15124_1) or (Ecto_sp6_S_contig29_8662_1) or (Ecto_sp6_S_contig112_1523_1) or (Ecto_sp6_S_contig70_16200_1) or (Ecto_sp6_S_contig2_5918_1) or (Ecto_sp6_S_contig234_7301_1 and Ecto_sp6_S_contig62_15125_1) or (Ecto_sp6_S_contig3_8867_1) or (Ecto_sp6_S_contig14_3490_1) or (Ecto_sp6_S_contig4_11506_1) or (Ecto_sp6_S_contig52_13684_1) or (Ecto_sp6_S_contig13_2828_1 and Ecto_sp6_S_contig13_2827_1) or (Ecto_sp6_S_contig64_15318_1) or (Ecto_sp6_S_contig45_12504_1) or (Ecto_sp6_S_contig9_18008_1) or (Ecto_sp6_S_contig8_17228_1) or (Ecto_sp6_S_contig21_6468_1 and Ecto_sp6_S_contig52_13684_1) or (Ecto_sp6_S_contig45_12548_1) or (Ecto_sp6_S_contig20_6280_1) or (Ecto_sp6_S_contig103_916_1 and Ecto_sp6_S_contig103_913_1 and Ecto_sp6_S_contig103_907_1) or (Ecto_sp6_S_contig6_14621_1 and Ecto_sp6_S_contig6_14622_1) or (Ecto_sp6_S_contig9_18032_1) or (Ecto_sp6_S_contig93_18470_1) or (Ecto_sp6_S_contig23_7277_1) or (Ecto_sp6_S_contig23_7200_1) or (Ecto_sp6_S_contig112_1526_1) or (Ecto_sp6_S_contig26_7949_1) or (Ecto_sp6_S_contig29_8662_1 and Ecto_sp6_S_contig29_8663_1) or (Ecto_sp6_S_contig133_3060_1) or (Ecto_sp6_S_contig15_4028_1) or (Ecto_sp6_S_contig30_9192_1) or (Ecto_sp6_S_contig42_12115_1) or (Ecto_sp6_S_contig3_9087_1) or (Ecto_sp6_S_contig9_18125_1) or (Ecto_sp6_S_contig33_9913_1 and Ecto_sp6_S_contig33_9915_1) or (Ecto_sp6_S_contig29_8663_1) or (Ecto_sp6_S_contig137_3287_1 and Ecto_sp6_S_contig224_7016_1 and Ecto_sp6_S_contig224_7017_1 and Ecto_sp6_S_contig137_3288_1) or (Ecto_sp6_S_contig196_5662_1 and Ecto_sp6_S_contig67_15592_1) or (Ecto_sp6_S_contig12_2036_1) or (Ecto_sp6_S_contig11_1331_1) or (Ecto_sp6_S_contig5_13199_1) or (Ecto_sp6_S_contig9_18046_1) or (Ecto_sp6_S_contig51_13602_1) or (Ecto_sp6_S_contig46_12686_1) or (Ecto_sp6_S_contig115_1704_1) or (Ecto_sp6_S_contig51_13559_1 and Ecto_sp6_S_contig51_13558_1 and Ecto_sp6_S_contig51_13557_1) or (Ecto_sp6_S_contig63_15245_1 and Ecto_sp6_S_contig52_13684_1 and Ecto_sp6_S_contig45_12563_1 and Ecto_sp6_S_contig21_6468_1 and Ecto_sp6_S_contig8_17228_1) or (Ecto_sp6_S_contig45_12547_1) or (Ecto_sp6_S_contig10_519_1) or (Ecto_sp6_S_contig27_8239_1) or (Ecto_sp6_S_contig25_7648_1) or (Ecto_sp6_S_contig31_9568_1) or (Ecto_sp6_S_contig34_10107_1) or (Ecto_sp6_S_contig19_5415_1) or (Ecto_sp6_S_contig45_12547_1 and Ecto_sp6_S_contig1_335_1) or (Ecto_sp6_S_contig7_16033_1) or (Ecto_sp6_S_contig12_2056_1) or (Ecto_sp6_S_contig20_6152_1) or (Ecto_sp6_S_contig65_15456_1) or (Ecto_sp6_S_contig42_12104_1) or (Ecto_sp6_S_contig285_8521_1) or (Ecto_sp6_S_contig92_18389_1) or (Ecto_sp6_S_contig45_12531_1) or (Ecto_sp6_S_contig17_4896_1) or (Ecto_sp6_S_contig49_12987_1) or (Ecto_sp6_S_contig49_13119_1) or (Ecto_sp6_S_contig155_4281_1) or (Ecto_sp6_S_contig78_16864_1) or (Ecto_sp6_S_contig33_9967_1) or (Ecto_sp6_S_contig4_11624_1) or (Ecto_sp6_S_contig124_2386_1) or (Ecto_sp6_S_contig34_10222_1) or (Ecto_sp6_S_contig20_6131_1) or (Ecto_sp6_S_contig19_5534_1) or (Ecto_sp6_S_contig40_11828_1) or (Ecto_sp6_S_contig9_18128_1) or (Ecto_sp6_S_contig29_8550_1)

5. UBIQUITIN--PROTEIN-LIGASE-RXN
   a [ubiquitin] C-terminal glycine + ATP + an [E1 ubiquitin-activating enzyme]-L-cysteine → an [E1 ubiquitin-activating enzyme]-S-ubiquitinyl-L-cysteine + AMP + diphosphate  (cytosol)
   Genes: (Ecto_sp6_S_contig21_6658_1) or (Ecto_sp6_S_contig94_18523_1) or (Ecto_sp6_S_contig116_1768_1) or (Ecto_sp6_S_contig12_2049_1) or (Ecto_sp6_S_contig15_4093_1) or (Ecto_sp6_S_contig154_4259_1) or (Ecto_sp6_S_contig10_612_1) or (Ecto_sp6_S_contig10_609_1) or (Ecto_sp6_S_contig8_17100_1) or (Ecto_sp6_S_contig119_1913_1) or (Ecto_sp6_S_contig10_432_1) or (Ecto_sp6_S_contig31_9553_1) or (Ecto_sp6_S_contig10_612_1 and Ecto_sp6_S_contig10_611_1) or (Ecto_sp6_S_contig31_9553_1 and Ecto_sp6_S_contig20_6178_1) or (Ecto_sp6_S_contig10_611_1) or (Ecto_sp6_S_contig39_11071_1) or (Ecto_sp6_S_contig64_15261_1 and Ecto_sp6_S_contig80_17256_1 and Ecto_sp6_S_contig80_17252_1) or (Ecto_sp6_S_contig10_621_1) or (Ecto_sp6_S_contig21_6654_1) or (Ecto_sp6_S_contig143_3770_1) or (Ecto_sp6_S_contig50_13475_1) or (Ecto_sp6_S_contig87_17779_1) or (Ecto_sp6_S_contig35_10320_1) or (Ecto_sp6_S_contig37_10741_1) or (Ecto_sp6_S_contig100_742_1 and Ecto_sp6_S_contig58_14352_1 and Ecto_sp6_S_contig430_12280_1) or (Ecto_sp6_S_contig20_6178_1) or (Ecto_sp6_S_contig12_2120_1) or (Ecto_sp6_S_contig31_9463_1 and Ecto_sp6_S_contig31_9462_1) or (Ecto_sp6_S_contig10_610_1) or (Ecto_sp6_S_contig20_6176_1 and Ecto_sp6_S_contig20_6177_1) or (Ecto_sp6_S_contig20_6100_1)

6. RXN-16314
   an [E1 ubiquitin-activating enzyme]-S-ubiquitinyl-L-cysteine + an [(E3-independent) E2 ubiquitin-conjugating enzyme]-L-cysteine → an [E1 ubiquitin-activating enzyme]-L-cysteine + an [(E3-independent) E2 ubiquitin-conjugating enzyme]-S-ubiquitinyl-L-cysteine  (cytosol)
   Genes: (Ecto_sp6_S_contig3_8901_1 and Ecto_sp6_S_contig3_8902_1) or (Ecto_sp6_S_contig402_11838_1 and Ecto_sp6_S_contig178_5127_1) or (Ecto_sp6_S_contig31_9553_1 and Ecto_sp6_S_contig20_6178_1) or (Ecto_sp6_S_contig11_1440_1)

7. RXN-16313
   an [(E3-independent) E2 ubiquitin-conjugating enzyme]-S-ubiquitinyl-L-cysteine + a [protein]-L-lysine → a [protein]-N6-monoubiquitinyl-L-lysine + an [(E3-independent) E2 ubiquitin-conjugating enzyme]-L-cysteine + H+  (cytosol)
   Genes: (Ecto_sp6_S_contig3_8901_1 and Ecto_sp6_S_contig3_8902_1) or (Ecto_sp6_S_contig402_11838_1 and Ecto_sp6_S_contig178_5127_1) or (Ecto_sp6_S_contig31_9553_1 and Ecto_sp6_S_contig20_6178_1) or (Ecto_sp6_S_contig11_1440_1)